De Novo Triacylglycerol Biosynthesis TG(i-20:0/12:0/i-18:0) (SMP0107319, PW108360)

Organism: Rattus norvegicus
Category: Metabolic

Reactions and transport:
1. NADH + Dihydroxyacetone phosphate + Hydrogen Ion => NAD + Glycerol 3-phosphate; enzyme: Glycerol-3-phosphate dehydrogenase [NAD(+)], cytoplasmic (Gpd1l)
2. Isoeicosanoyl-CoA + Glycerol 3-phosphate => Coenzyme A + LPA(i-20:0/0:0); enzyme: Glycerol-3-phosphate acyltransferase 2, mitochondrial (Gpat2)
3. Transport: LPA(i-20:0/0:0) [Mitochondrial Outer Membrane] => LPA(i-20:0/0:0) [Endoplasmic Reticulum Membrane]
4. LPA(i-20:0/0:0) + Lauroyl-CoA => Coenzyme A + PA(i-20:0/12:0); enzyme: 1-acylglycerol-3-phosphate O-acyltransferase 1
5. Water + PA(i-20:0/12:0) => DG(i-20:0/12:0/0:0) + Phosphate; enzyme: Lipin 2
6. DG(i-20:0/12:0/0:0) + Isooctadecanoyl-CoA => Coenzyme A + TG(i-20:0/12:0/i-18:0); enzyme: Diacylglycerol O-acyltransferase (Dgat1)

Linked pathways:
Glycolysis via Dihydroxyacetone phosphate

Proteins:
Glycerol-3-phosphate dehydrogenase [NAD(+)] (Gpd1l, D3ZAP9); Glycerol-3-phosphate acyltransferase 2, mitochondrial (Gpat2, D3ZI76); 1-acylglycerol-3-phosphate O-acyltransferase 1; Lipin 2; Diacylglycerol O-acyltransferase 1 (Dgat1, Q9ERM3)

Metabolites:
Coenzyme A; DG(i-20:0/12:0/0:0); Dihydroxyacetone phosphate; Glycerol 3-phosphate; Hydrogen Ion; Isoeicosanoyl-CoA; Isooctadecanoyl-CoA; LPA(i-20:0/0:0); Lauroyl-CoA; NAD; NADH; PA(i-20:0/12:0); Phosphate; TG(i-20:0/12:0/i-18:0); Water

Summary:
A triglyceride (TG, triacylglycerol, TAG, or triacylglyceride) is an ester derived from glycerol and three fatty acids. Triglycerides are the main constituents of body fat in humans and other animals, as well as vegetable fat. They are also present in the blood to enable the bidirectional transference of adipose fat and blood glucose from the liver, and are a major component of human skin oils (Wikipedia). De novo biosynthesis of triglycerides is also known as the phosphatidic acid pathway, and it is mainly associated with the liver and adipose tissue. All membrane-localized enzymes are coloured dark green in the image. First, dihydroxyacetone phosphate (or glycerone phosphate) from glycolysis is used by the cytosolic enzyme glycerol-3-phosphate dehydrogenase [NAD(+)] to synthesize sn-glycerol 3-phosphate. Second, the mitochondrial outer membrane enzyme glycerol-3-phosphate acyltransferase esterifies an acyl-group to the sn-1 position of sn-glycerol 3-phosphate to form 1-acyl-sn-glycerol 3-phosphate (lysophosphatidic acid or LPA). The next three steps are localized to the endoplasmic reticulum membrane. The enzyme 1-acyl-sn-glycerol-3-phosphate acyltransferase converts LPA into phosphatidic acid (1,2-diacyl-sn-glycerol 3-phosphate) by esterifying an acyl-group to the sn-2 position of the glycerol backbone. Next, magnesium-dependent phosphatidate phosphatase catalyzes the conversion of phosphatidic acid into diacylglycerol. Last, the enzyme diacylglycerol O-acyltransferase synthesizes triacylglycerol from diacylglycerol and a fatty acyl-CoA.